polymyxin resistance in an organism or community that the file does not name
Subsystem of bin_006 (David-Lee86/min-com-choc), a genome-scale metabolic model of an organism or community that the file does not name. It holds 6 reactions and 10 genes.

1. rxn07473
   UDP-α-D-glucuronate + NAD+ → UDP-β-L-threo-pentapyranos-4-ulose + CO2 + NADH  (cytosol)
   Genes: (bin_006_contig52_40741_41058_+) or (bin_006_contig52_39188_39682_+) or (bin_006_contig52_39695_40729_+)

2. rxn07474
   UDP-β-L-threo-pentapyranos-4-ulose + L-glutamate → UDP-4-amino-4-deoxy-β-L-arabinopyranose + 2-oxoglutarate  (cytosol)
   Genes: (bin_006_contig52_37902_38207_+) or (bin_006_contig52_37070_37771_+)

3. rxn07475
   UDP-4-amino-4-deoxy-β-L-arabinopyranose + an N10-formyltetrahydrofolate → UDP-4-deoxy-4-formamido-β-L-arabinopyranose + a tetrahydrofolate + H+  (cytosol)
   Genes: (bin_006_contig52_40741_41058_+) or (bin_006_contig52_39188_39682_+) or (bin_006_contig52_39695_40729_+)

4. rxn07476
   UDP-4-deoxy-4-formamido-β-L-arabinopyranose + di-trans,octa-cis-undecaprenyl phosphate → 4-deoxy-4-formamido-α-L-arabinopyranosyl ditrans,octacis-undecaprenyl phosphate + UDP  (cytosol)
   Genes: (bin_006_contig52_38209_38859_+) or (bin_006_contig52_38850_39188_+)

5. rxn07477
   4-deoxy-4-formamido-α-L-arabinopyranosyl ditrans,octacis-undecaprenyl phosphate + H2O → 4-amino-4-deoxy-α-L-arabinopyranosyl ditrans,octacis-undecaprenyl phosphate + formate  (cytosol)

6. 4-amino-4-deoxy-L-arabinose lipid A transferase
   4-amino-4-deoxy-α-L-arabinopyranosyl ditrans,octacis-undecaprenyl phosphate + α-D-Kdo-(2→4)-α-D-Kdo-(2→6)-lipid A (E. coli) → α-Kdo-(2→4)-α-Kdo-(2→6)-[P4'-α-L-ara4N]-lipid A (E. coli) + di-trans,octa-cis-undecaprenyl phosphate  (cytosol)
   Genes: (bin_006_contig52_43079_43720_+) or (bin_006_contig52_42157_42303_+) or (bin_006_contig52_42294_42599_+)